One subsystem of Gut microbiome atlas model msp_1102, a genome-scale metabolic model of Firmicutes bacterium CAG:552 (metagenomic species pangenome msp_1102): 3 reactions.
The model file names no subsystems; reactions are grouped by the subsystem or pathway that their identifiers have in BiGG, VMH, KEGG or MetaCyc, so a group may be only a fragment of its pathway.

reaction | equation | compartment | EC | gene rule | PMID
Biotin:CoA ligase (AMP-forming) | PPi + Biotinyl-5-AMP => ATP + H+ + BIOT | cytosol | 6.2.1.11, 6.3.4.9, 6.3.4.10, 6.3.4.11, 6.3.4.15 | - | -
6-Carboxyhexanoyl-CoA:L-alanine C-carboxyhexanoyltransferase | L-Alanine + H+ + Pimeloyl-CoA => CoA + CO2 + 8-Amino-7-oxononanoate | cytosol | 2.3.1.47 | - | -
Biotinyl-5'-AMP:apo-[carboxylase] ligase (AMP-forming) | Biotinyl-5-AMP + Apo-[carboxylase] => AMP + Holo-[carboxylase] | cytosol | 6.3.4.9, 6.3.4.10, 6.3.4.11, 6.3.4.15 | - | -

Subsystem: Biotin metabolism